# Metabolic pathways - Arabidopsis lyrata (lyrate rockcress) (part 13 of 13)
KEGG pathway aly01100
Organism: Arabidopsis lyrata (lyrate rockcress) (Eukaryotes > Plants > Eudicots > Mustard family)
The steps and any description are KEGG's general ones. This genome's genes are matched to them by orthology.
Only part of this genome's gene assignments is listed here.

[Further reactions]
  L-Selenocysteine <=> L-Selenocystathionine. O-Succinyl-L-homoserine + L-Selenocysteine <=> L-Selenocystathionine + Succinate (R04946, EC 2.5.1.48). Catalysed by cystathionine gamma-synthase: 9318266.
  GA1 <=> GA2. GA1 + H2O <=> GA2 + D-Galactose (R05112, EC 3.2.1.23). Catalysed by beta-galactosidase: 9313958, 9324964.
  GA2 <=> Lactosylceramide. GA2 + H2O <=> Lactosylceramide + N-Acetyl-D-galactosamine (R03492, EC 3.2.1.52). Catalysed by hexosaminidase: 9314097, 9324490, 9328365.
  Guanosine 3'-phosphate <=> Guanosine. Guanosine 3'-phosphate + H2O <=> Guanosine + Orthophosphate (R02148, EC 3.1.3.6). Catalysed by 5'/3'-nucleotidase: 9306343, 9324961.
  trans-3-Chloroacrylic acid <=> trans-3-Chloroallyl aldehyde. trans-3-Chloroallyl aldehyde + H2O <=> trans-3-Chloroacrylic acid + 2 H+ (R05237, EC 1.2.1.3). Catalysed by aldehyde dehydrogenase (NAD+): 9303098, 9305234, 9313658, 9323192, 9326659, 9327349.
  trans-3-Chloroallyl aldehyde <=> trans-3-Chloro-2-propene-1-ol. trans-3-Chloro-2-propene-1-ol + NAD+ <=> trans-3-Chloroallyl aldehyde + NADH + H+ (R05233, EC 1.1.1.1). Catalysed by alcohol dehydrogenase: 9310288, 9322396, 9323929, 9329802; S-(hydroxymethyl)glutathione dehydrogenase / alcohol dehydrogenase: 9299700, 9301619, 9303864, 9326576, 9329291.
  cis-3-Chloroacrylic acid <=> cis-3-Chloroallyl aldehyde. cis-3-Chloroallyl aldehyde + H2O <=> cis-3-Chloroacrylic acid + 2 H+ (R05238, EC 1.2.1.3). Catalysed by aldehyde dehydrogenase (NAD+): 9303098, 9305234, 9313658, 9323192, 9326659, 9327349.
  cis-3-Chloroallyl aldehyde <=> cis-3-Chloro-2-propene-1-ol. cis-3-Chloro-2-propene-1-ol + NAD+ <=> cis-3-Chloroallyl aldehyde + NADH + H+ (R05234, EC 1.1.1.1). Catalysed by alcohol dehydrogenase: 9310288, 9322396, 9323929, 9329802; S-(hydroxymethyl)glutathione dehydrogenase / alcohol dehydrogenase: 9299700, 9301619, 9303864, 9326576, 9329291.
  Chloroacetic acid <=> Chloroacetaldehyde. Chloroacetaldehyde + NAD+ + H2O <=> Chloroacetic acid + NADH + H+ (R05286, EC 1.2.1.3). Catalysed by aldehyde dehydrogenase (NAD+): 9303098, 9305234, 9313658, 9323192, 9326659, 9327349.
  1-Phosphatidyl-1D-myo-inositol 3,5-bisphosphate <=> 1-Phosphatidyl-1D-myo-inositol 3-phosphate. ATP + 1-Phosphatidyl-1D-myo-inositol 3-phosphate <=> ADP + 1-Phosphatidyl-1D-myo-inositol 3,5-bisphosphate (R05802, EC 2.7.1.150). Catalysed by 1-phosphatidylinositol-3-phosphate 5-kinase: 9303264, 9321096, 9324876, 9329881.
  L-Allothreonine <=> Glycine. L-Allothreonine <=> Glycine + Acetaldehyde (R06171, EC 4.1.2.48). Catalysed by threonine aldolase: 9320516, 9325771.
  Kaempferol <=> Quercetin. Kaempferol + [Reduced NADPH---hemoprotein reductase] + Oxygen <=> Quercetin + [Oxidized NADPH---hemoprotein reductase] + H2O (R06538, EC 1.14.14.82). Catalysed by flavonoid 3'-monooxygenase: 9309404.
  (-)-Epicatechin <=> Cyanidin. (-)-Epicatechin + 2 NADP+ <=> Cyanidin + 2 NADPH + H+ (R06542, EC 1.3.1.77). Catalysed by anthocyanidin reductase: 9322580.
  Cyanidin <=> Leucocyanidin. Cyanidin + Succinate + CO2 + 2 H2O <=> Leucocyanidin + 2-Oxoglutarate + Oxygen + H+ (R05036, EC 1.14.20.4). Catalysed by anthocyanidin synthase: 9305872.
  Leucocyanidin <=> Taxifolin. Leucocyanidin + NADP+ <=> Taxifolin + NADPH + H+ (R03636, EC 1.1.1.219). Catalysed by bifunctional dihydroflavonol 4-reductase/flavanone 4-reductase: 9299065, 9301555.
  Leucocyanidin <=> Taxifolin. Leucocyanidin + 2-Oxoglutarate + Oxygen <=> Taxifolin + Succinate + CO2 + H2O (R05723, EC 1.14.20.4). Catalysed by anthocyanidin synthase: 9305872.
  1-(1-Alkenyl)-sn-glycero-3-phosphoethanolamine <=> O-1-Alk-1-enyl-2-acyl-sn-glycero-3-phosphoethanolamine. O-1-Alk-1-enyl-2-acyl-sn-glycero-3-phosphoethanolamine + H2O <=> 1-(1-Alkenyl)-sn-glycero-3-phosphoethanolamine + Carboxylate (R07379, EC 3.1.1.4). Catalysed by secretory phospholipase A2: 9319809; TAG lipase / steryl ester hydrolase / phospholipase A2 / LPA acyltransferase: 9309201, 9312468.
  Teasterone <=> Cathasterone. Cathasterone + Oxygen + Reduced acceptor <=> Teasterone + H2O + Acceptor (R07431, EC 1.14.-.-). Catalysed by 3-epi-6-deoxocathasterone 23-monooxygenase: 9303091; 3-epi-6-deoxocathasterone 23-monooxygenase: 9298835, 9321051.
  Cathasterone <=> 6-Oxocampestanol. 6-Oxocampestanol + Oxygen + NADPH <=> Cathasterone + NADP+ + H2O (R07430, EC 1.14.13.-). Catalysed by steroid 22S-hydroxylase: 9312109.
  Campestanol <=> 6-Deoxocathasterone. Campestanol + Oxygen + [Reduced NADPH---hemoprotein reductase] <=> 6-Deoxocathasterone + [Oxidized NADPH---hemoprotein reductase] + H2O (R07454, EC 1.14.14.178). Catalysed by steroid 22S-hydroxylase: 9312109; steroid 22S-hydroxylase: 9307686.
  Brassinolide <=> Castasterone. Castasterone + [Reduced NADPH---hemoprotein reductase] + Oxygen <=> Brassinolide + [Oxidized NADPH---hemoprotein reductase] + 2 H2O (R07471, EC 1.14.14.180). Catalysed by brassinosteroid 6-oxygenase / brassinolide synthase: 9311596.
  9-cis-Retinol <=> 9-cis-Retinal. 9-cis-Retinol + NADP+ <=> 9-cis-Retinal + NADPH + H+ (R08383, EC 1.1.1.-). Catalysed by dehydrogenase/reductase SDR family member 4: 9308741.
  N-Acetyl-D-galactosamine <=> N-Acetyl-alpha-D-galactosamine 1-phosphate. N-Acetyl-D-galactosamine + ATP <=> N-Acetyl-alpha-D-galactosamine 1-phosphate + ADP (R08967, EC 2.7.1.157). Catalysed by N-acetylgalactosamine kinase: 9320659.
  7(1)-Hydroxychlorophyll a <=> Chlorophyll b. 7(1)-Hydroxychlorophyll a + NAD+ <=> Chlorophyll b + NADH + H+ (R09069, EC 1.1.1.294). Catalysed by chlorophyll(ide) b reductase: 9299231, 9307192.
  Chlorophyll b <=> Chlorophyllide b. Chlorophyllide b + Phytyl diphosphate <=> Chlorophyll b + Diphosphate (R09067, EC 2.5.1.62). Catalysed by chlorophyll/bacteriochlorophyll a synthase: 9312173.
  Chlorophyll b <=> Chlorophyllide b. Chlorophyll b + H2O <=> Chlorophyllide b + Phytol (R09068, EC 3.1.1.14). Catalysed by chlorophyllase: 9299705, 9329122.
  7(1)-Hydroxychlorophyll a <=> Chlorophyll b. 7(1)-Hydroxychlorophyll a + NADP+ <=> Chlorophyll b + NADPH + H+ (R09070, EC 1.1.1.294). Catalysed by chlorophyll(ide) b reductase: 9299231, 9307192.
  7(1)-Hydroxychlorophyll a <=> Chlorophyll a. 7(1)-Hydroxychlorophyll a + 2 Reduced ferredoxin + 2 H+ <=> Chlorophyll a + 2 Oxidized ferredoxin + H2O (R09071, EC 1.17.7.2). Catalysed by 7-hydroxymethyl chlorophyll a reductase: 9325582.
  Links Long-chain acyl-CoA and CoA. Long-chain acyl-CoA + H2O <=> Long-chain fatty acid + CoA (R09450, EC 3.1.2.2). Catalysed by acyl-coenzyme A thioesterase 1/2/4: 9311090, 9328110.
  Leukotriene C4 <=> Leukotriene D4. Leukotriene C4 + H2O <=> Leukotriene D4 + L-Glutamate (R09875, EC 3.4.19.14). Catalysed by gamma-glutamyltranspeptidase / glutathione hydrolase / leukotriene-C4 hydrolase: 9302945, 9303493, 9304993.
  Linamarin <=> Acetone cyanohydrin. Linamarin + H2O <=> Acetone cyanohydrin + beta-D-Glucose (R10040, EC 3.2.1.21). Catalysed by beta-glucosidase: 9302126, 9303552, 9303866, 9306561, 9308187, 9309853, 9312606, 9312607, 9312756, 9312757, 9314387, 9316181, 9316182, 9316184, 9316186, 9317316, 9318029, 9319369, 9322695, 9324214, 9325487, 9327380, 9329458; beta-glucosidase: 9308032, 9309243, 9310092, 9311891, 9313605, 9313607; beta-glucosidase: 9303901, 9319172, 9319173, 9324127.
  Very-long-chain (3R)-3-hydroxyacyl-CoA <=> Very-long-chain 3-oxoacyl-CoA. Very-long-chain (3R)-3-hydroxyacyl-CoA + NADP+ <=> Very-long-chain 3-oxoacyl-CoA + NADPH + H+ (R10826, EC 1.1.1.330). Catalysed by 17beta-estradiol 17-dehydrogenase / very-long-chain 3-oxoacyl-CoA reductase: 9324681, 9326771.
  Very-long-chain (3R)-3-hydroxyacyl-CoA <=> Very-long-chain trans-2,3-dehydroacyl-CoA. Very-long-chain (3R)-3-hydroxyacyl-CoA <=> Very-long-chain trans-2,3-dehydroacyl-CoA + H2O (R10827, EC 4.2.1.134). Catalysed by very-long-chain (3R)-3-hydroxyacyl-CoA dehydratase: 9302421, 9309529.
  1-Phosphatidyl-1D-myo-inositol 3,5-bisphosphate <=> 1-Phosphatidyl-1D-myo-inositol 5-phosphate. 1-Phosphatidyl-1D-myo-inositol 3,5-bisphosphate + H2O <=> 1-Phosphatidyl-1D-myo-inositol 5-phosphate + Orthophosphate (R10928, EC 3.1.3.95). Catalysed by myotubularin-related protein 1/2: 9309223, 9318747.
  (S)-2-Aminobutanoate <=> 2-Oxobutanoate. (S)-2-Aminobutanoate + 2-Oxoglutarate <=> 2-Oxobutanoate + L-Glutamate (R10991, EC 2.6.1.42). Catalysed by branched-chain amino acid aminotransferase: 9301055, 9312058, 9325852, 9327617, 9328608, 9330294.
  (S)-2-Aminobutanoate <=> 2-Oxobutanoate. L-Alanine + 2-Oxobutanoate <=> Pyruvate + (S)-2-Aminobutanoate (R10992, EC 2.6.1.44). Catalysed by alanine-glyoxylate transaminase / (R)-3-amino-2-methylpropionate-pyruvate transaminase: 9302946, 9315810, 9318653.
  (S)-2-Aminobutanoate <=> gamma-L-Glutamyl-L-2-aminobutyrate. ATP + L-Glutamate + (S)-2-Aminobutanoate <=> ADP + Orthophosphate + gamma-L-Glutamyl-L-2-aminobutyrate (R10993, EC 6.3.2.2). Catalysed by glutamate---cysteine ligase: 9303803, 9305861, 9312945.
  gamma-L-Glutamyl-L-2-aminobutyrate <=> Ophthalmate. ATP + gamma-L-Glutamyl-L-2-aminobutyrate + Glycine <=> ADP + Orthophosphate + Ophthalmate (R10994, EC 6.3.2.3). Catalysed by glutathione synthase: 9308343.
  1-Phosphatidyl-1D-myo-inositol 3,5-bisphosphate <=> 1-Phosphatidyl-1D-myo-inositol 3-phosphate. 1-Phosphatidyl-1D-myo-inositol 3,5-bisphosphate + H2O <=> 1-Phosphatidyl-1D-myo-inositol 3-phosphate + Orthophosphate (R12124, EC 3.1.3.-). Catalysed by phosphatidylinositol 3,5-bisphosphate 5-phosphatase: 9310084, 9311670, 9321087, 9326584, 9329009.
  Polyprenol <=> Dolichol. Dolichol + NADP+ <=> Polyprenol + NADPH + H+ (R12299, EC 1.3.1.94). Catalysed by 3-oxo-5-alpha-steroid 4-dehydrogenase 3 / polyprenol reductase: 9308832, 9322122.
  Dolichol <=> Dolichyl phosphate. CTP + Dolichol <=> CDP + Dolichyl phosphate (R01018, EC 2.7.1.108). Catalysed by dolichol kinase: 9311777.
  Dolichal <=> ditrans,polycis-Polyprenal. Dolichal + NADP+ <=> ditrans,polycis-Polyprenal + NADPH + H+ (R13444, EC 1.3.1.94). Catalysed by 3-oxo-5-alpha-steroid 4-dehydrogenase 3 / polyprenol reductase: 9308832, 9322122.
  C22972 <=> C22966 + Hexadecanoic acid. C22972 + H2O <=> C22966 + Hexadecanoic acid (R12687, EC 3.-.-.-). Catalysed by GPI inositol-deacylase: 9313107.
  C22966 <=> C22967. C22966 + H2O <=> C22967 + Unsaturated fatty acid (R13395, EC 3.1.1.-). Catalysed by post-GPI attachment to proteins factor 3: 9302545, 9311004, 9326235.
  Daidzin <=> Daidzein. Daidzin + H2O <=> Daidzein + beta-D-Glucose (R13051, EC 3.2.1.21). Catalysed by beta-glucosidase: 9308032, 9309243, 9310092, 9311891, 9313605, 9313607; beta-glucosidase: 9303901, 9319172, 9319173, 9324127.
  Acyl-[acyl-carrier protein] + Malonyl-[acyl-carrier protein] <=> 3-Oxoacyl-[acyl-carrier protein] + CO2 + Acyl-carrier protein (R02768, EC 2.3.1.179). Catalysed by 3-oxoacyl-[acyl-carrier-protein] synthase II: 9299488, 9319714, 9325065.

[Other genes on the map]
  9309680: cytochrome b-c1 complex subunit Rieske-4, mitochondrial [K00411; EC 7.1.1.8]
  9309681: cytochrome b-c1 complex subunit Rieske-4, mitochondrial [K00411; EC 7.1.1.8]
  9304708: cytochrome c1 2, heme protein, mitochondrial [K00413]
  9311434: cytochrome c1 1, heme protein, mitochondrial [K00413]
  9311127: cytochrome b-c1 complex subunit 6 [K00416]
  9326150: cytochrome b-c1 complex subunit 6 [K00416]
  9305342: cytochrome b-c1 complex subunit 7-1 [K00417]
  9310329: cytochrome b-c1 complex subunit 7-2 [K00417]
  9313948: cytochrome b-c1 complex subunit 9 [K00419]
  110225470: ATPase 3, plasma membrane-type [K01535; EC 7.1.2.1]
  110226106: ATPase 2, plasma membrane-type [K01535; EC 7.1.2.1]
  110228699: ATPase 7, plasma membrane-type [K01535; EC 7.1.2.1]
  110229418: LOW QUALITY PROTEIN: ATPase 5, plasma membrane-type [K01535; EC 7.1.2.1]
  110230446: ATPase 6, plasma membrane-type [K01535; EC 7.1.2.1]
  110230925: ATPase 9, plasma membrane-type isoform X1 [K01535; EC 7.1.2.1]
  9302579: ATPase 11, plasma membrane-type [K01535; EC 7.1.2.1]
  9308689: putative ATPase, plasma membrane-like isoform X2 [K01535; EC 7.1.2.1]
  9311649: ATPase 8, plasma membrane-type isoform X2 [K01535; EC 7.1.2.1]
  9320248: ATPase 1, plasma membrane-type [K01535; EC 7.1.2.1]
  9329003: ATPase 10, plasma membrane-type [K01535; EC 7.1.2.1]
  atpI (32283052): ATP synthase CF0 A subunit [K02108]
  atpF (32283047): ATP synthase CF0 B subunit [K02109]
  9303323: ATP synthase subunit b', chloroplastic [K02109]
  atpH (32283050): ATP synthase CF0 C subunit [K02110]
  atpA (32283162): ATP synthase CF1 alpha subunit [K02111; EC 7.1.2.2, 7.2.2.1]
  9322934: uncharacterized protein LOC9322934 [K02111; EC 7.1.2.2, 7.2.2.1]
  atpB (32283049): ATP synthase CF1 beta subunit [K02112; EC 7.1.2.2, 7.2.2.1]
  9310651: ATP synthase subunit delta, chloroplastic [K02113]
  atpE (32283157): ATP synthase CF1 epsilon subunit [K02114]
  9310874: ATP synthase gamma chain 1, chloroplastic [K02115]
  9326183: ATP synthase gamma chain 2, chloroplastic [K02115]
  9313291: LOW QUALITY PROTEIN: uncharacterized protein LOC9313291 [K02128]
  9307425: ATP synthase subunit beta-1, mitochondrial [K02133; EC 7.1.2.2]
  9309445: ATP synthase subunit beta-3, mitochondrial [K02133; EC 7.1.2.2]
  9309446: ATP synthase subunit beta-1, mitochondrial [K02133; EC 7.1.2.2]
  9299452: ATP synthase subunit delta', mitochondrial [K02134]
  9330389: ATP synthase subunit epsilon, mitochondrial [K02135]
  9315496: ATP synthase subunit gamma, mitochondrial [K02136]
  9309682: ATP synthase subunit O, mitochondrial [K02137]
  9312202: ATP synthase subunit d, mitochondrial [K02138]
  9305502: uncharacterized protein LOC9305502 [K02140]
  9305693: uncharacterized protein LOC9305693 [K02140]
  9322094: uncharacterized protein LOC9322094 [K02140]
  110228161: V-type proton ATPase subunit H-like [K02144]
  9305240: V-type proton ATPase subunit H [K02144]
  9325282: V-type proton ATPase catalytic subunit A [K02145; EC 7.1.2.2]
  9313193: V-type proton ATPase subunit d1 [K02146]
  9313194: V-type proton ATPase subunit d1 [K02146]
  9302877: V-type proton ATPase subunit B2 [K02147]
  9325117: V-type proton ATPase subunit B1 [K02147]
  9329157: V-type proton ATPase subunit B3 [K02147]
  9328779: V-type proton ATPase subunit C [K02148]
  9314304: V-type proton ATPase subunit D [K02149]
  9310745: V-type proton ATPase subunit E1 [K02150]
  9318638: V-type proton ATPase subunit E2 [K02150]
  9323977: V-type proton ATPase subunit E3 [K02150]
  9310973: V-type proton ATPase subunit F [K02151]
  110229978: V-type proton ATPase subunit G1 [K02152]
  9305711: V-type proton ATPase subunit G3 [K02152]
  9305840: V-type proton ATPase subunit G2 [K02152]
  9302159: V-type proton ATPase subunit e1 [K02153]
  9303618: V-type proton ATPase subunit e2 [K02153]
  9304955: V-type proton ATPase subunit a3 [K02154]
  9314620: V-type proton ATPase subunit a2 [K02154]
  9315228: V-type proton ATPase subunit a1 [K02154]
  9303178: V-type proton ATPase subunit c1 [K02155]
  9304945: V-type proton ATPase subunit c1 [K02155]
  9322121: V-type proton ATPase subunit c1 [K02155]
  9325098: LOW QUALITY PROTEIN: V-type proton ATPase subunit c2 [K02155]
  9329141: V-type proton ATPase subunit c2 [K02155]
  9328169: cytochrome c oxidase assembly protein COX11, mitochondrial [K02258]
  9318999: cytochrome c oxidase copper chaperone 1 [K02260]
  9330482: cytochrome c oxidase copper chaperone 2 [K02260]
  9311618: uncharacterized protein LOC9311618 [K02262]
  9319021: cytochrome c oxidase subunit 5b-1, mitochondrial [K02265]
  9323903: cytochrome c oxidase subunit 5b-2, mitochondrial isoform X1 [K02265]
  9330461: cytochrome c oxidase subunit 5b-1, mitochondrial isoform X1 [K02265]
  9303002: cytochrome c oxidase subunit 6a, mitochondrial [K02266]
  9302307: cytochrome c oxidase subunit 6b-2 [K02267]
  9305593: cytochrome c oxidase subunit 6b-3 [K02267]
  9326577: cytochrome c oxidase subunit 6b-1 [K02267]
  9329798: putative cytochrome c oxidase subunit 6b-like [K02267]
  petA (32283055): cytochrome f [K02634]
  petB (32283095): cytochrome b6 [K02635]
  9322963: LOW QUALITY PROTEIN: uncharacterized protein LOC9322963 [K02635]
  9324403: uncharacterized protein LOC9324403 [K02635]
  petD (32283077): cytochrome b6/f complex subunit IV [K02637]
  9325121: plastocyanin minor isoform, chloroplastic [K02638]
  9326442: plastocyanin major isoform, chloroplastic [K02638]
  110224535: uncharacterized protein LOC110224535 [K02639]
  9304317: uncharacterized protein LOC9304317 [K02639]
  9315160: ferredoxin-3, chloroplastic [K02639]
  9322640: ferredoxin-2, chloroplastic [K02639]
  9325907: ferredoxin-1, chloroplastic [K02639]
  9327058: uncharacterized protein LOC9327058 [K02639]
  petG (32283080): cytochrome B6/F complex subunit V [K02640]
  9301158: ferredoxin--NADP reductase, leaf isozyme 1, chloroplastic [K02641; EC 1.18.1.2]
  9308823: LOW QUALITY PROTEIN: ferredoxin--NADP reductase, root isozyme 1, chloroplastic [K02641; EC 1.18.1.2]
  9329148: ferredoxin--NADP reductase, leaf isozyme 2, chloroplastic [K02641; EC 1.18.1.2]
  9329690: ferredoxin--NADP reductase, root isozyme 2, chloroplastic isoform X2 [K02641; EC 1.18.1.2]
  9308879: photosystem I reaction center subunit II-1, chloroplastic [K02692]
  9325503: photosystem I reaction center subunit II-2, chloroplastic [K02692]
  9305547: photosystem I reaction center subunit IV A, chloroplastic [K02693]
  9320003: photosystem I reaction center subunit IV B, chloroplastic [K02693]
  9327215: photosystem I reaction center subunit III, chloroplastic [K02694]
  110230185: photosystem I reaction center subunit VI-1, chloroplastic [K02695]
  9330429: photosystem I reaction center subunit VI-2, chloroplastic [K02695]
  psaI (32283046): photosystem I subunit VIII [K02696]
  psaJ (32283160): photosystem I subunit IX [K02697]
  9329678: photosystem I reaction center subunit psaK, chloroplastic [K02698]
  9299285: photosystem I reaction center subunit XI, chloroplastic [K02699]
  9300959: photosystem I reaction center subunit N, chloroplastic [K02701]
  psbB (32283056): photosystem II 47 kDa protein [K02704]
  psbC (32283090): photosystem II 44 kDa protein [K02705]
  9322951: LOW QUALITY PROTEIN: uncharacterized protein LOC9322951 [K02705]
  9324415: uncharacterized protein LOC9324415 [K02705]
  psbE (32283093): photosystem II protein V [K02707]
  psbF (32283100): photosystem II reaction center subunit VI [K02708]
  psbH (32283102): photosystem II protein H [K02709]
  psbI (32283099): photosystem II protein I [K02710]
  psbJ (32283076): photosystem II protein J [K02711]
  psbK (32283161): photosystem II protein K [K02712]
  psbL (32283097): PSII reaction center subunit XII [K02713]
  psbM (32283081): photosystem II protein M [K02714]
  9302826: oxygen-evolving enhancer protein 1-1, chloroplastic [K02716]
  9303055: oxygen-evolving enhancer protein 1, chloroplastic [K02716]
  9313842: oxygen-evolving enhancer protein 1-2, chloroplastic [K02716]
  9314098: psbP-like protein 1, chloroplastic [K02717]
  9315347: oxygen-evolving enhancer protein 2-1, chloroplastic [K02717]
  9325678: oxygen-evolving enhancer protein 2-1, chloroplastic isoform X1 [K02717]
  psbT (32283088): photosystem II protein T [K02718]
  9315336: photosystem II reaction center W protein, chloroplastic [K02721]
  9323206: photosystem II core complex proteins psbY, chloroplastic [K02723]
  psbZ (32283166): photosystem II protein Z [K02724]
  9325292: photosystem II 10 kDa polypeptide, chloroplastic [K03541]
  9330052: photosystem II 22 kDa protein, chloroplastic [K03542]
  9305340: V-type proton ATPase subunit c''1 isoform X2 [K03661]
  9314935: V-type proton ATPase subunit c''2 [K03661]
  petN (32283140): cytochrome b6/f complex subunit VIII [K03689]
  9303533: external alternative NAD(P)H-ubiquinone oxidoreductase B1, mitochondrial [K03885; EC 1.6.5.9]
  9303916: external alternative NAD(P)H-ubiquinone oxidoreductase B3, mitochondrial [K03885; EC 1.6.5.9]
  9308799: external alternative NAD(P)H-ubiquinone oxidoreductase B2, mitochondrial isoform X1 [K03885; EC 1.6.5.9]
  9317146: internal alternative NAD(P)H-ubiquinone oxidoreductase A2, mitochondrial isoform X1 [K03885; EC 1.6.5.9]
  9322371: external alternative NAD(P)H-ubiquinone oxidoreductase B4, mitochondrial [K03885; EC 1.6.5.9]
  9328449: internal alternative NAD(P)H-ubiquinone oxidoreductase A1, mitochondrial [K03885; EC 1.6.5.9]
  9301068: NADH dehydrogenase [ubiquinone] iron-sulfur protein 4, mitochondrial [K03937]
  9314546: NADH dehydrogenase [ubiquinone] iron-sulfur protein 5-B [K03938]
  9318194: NADH dehydrogenase [ubiquinone] iron-sulfur protein 5-B [K03938]
  9318338: NADH dehydrogenase [ubiquinone] iron-sulfur protein 6, mitochondrial [K03939]
  9318641: NADH dehydrogenase [ubiquinone] 1 alpha subcomplex subunit 1 [K03945]
  9301647: NADH dehydrogenase [ubiquinone] 1 alpha subcomplex subunit 2 [K03946]
  9300274: probable NADH dehydrogenase [ubiquinone] 1 alpha subcomplex subunit 5, mitochondrial [K03949]
  9318838: NADH dehydrogenase [ubiquinone] 1 alpha subcomplex subunit 6 [K03950]
  9309983: NADH dehydrogenase [ubiquinone] 1 alpha subcomplex subunit 8-B [K03952]
  9320637: NADH dehydrogenase [ubiquinone] 1 alpha subcomplex subunit 8-A [K03952]
  9320262: NADH dehydrogenase [ubiquinone] 1 alpha subcomplex subunit 9, mitochondrial [K03953]
  9299405: acyl carrier protein 3, mitochondrial [K03955]
  9304538: acyl carrier protein 2, mitochondrial [K03955]
  9318037: acyl carrier protein 1, mitochondrial [K03955]
  9322902: acyl carrier protein 2, mitochondrial [K03955]
  9311177: NADH dehydrogenase [ubiquinone] 1 beta subcomplex subunit 7 [K03963]
  9303180: NADH dehydrogenase [ubiquinone] 1 beta subcomplex subunit 9 [K03965]
  9321322: NADH dehydrogenase [ubiquinone] 1 beta subcomplex subunit 10-B [K03966]
  9330222: NADH dehydrogenase [ubiquinone] 1 beta subcomplex subunit 10-A [K03966]
  9307933: GPI-anchor transamidase subunit GAA1 [K05289]
  9325776: GPI-anchor transamidase subunit K [K05290]
  9298592: GPI-anchor transamidase subunit S [K05291]
  9318583: GPI-anchor transamidase subunit S [K05291]
  9318581: GPI-anchor transamidase subunit T [K05292]
  9324041: GPI-anchor transamidase subunit U [K05293]
  9328773: GPI-anchor transamidase subunit U [K05293]
  9310671: cytochrome c-2 [K08738]
  9326599: cytochrome c-1 [K08738]
  9305967: oxygen-evolving enhancer protein 3-1, chloroplastic [K08901]
  9310903: oxygen-evolving enhancer protein 3-2, chloroplastic [K08901]
  9318249: photosynthetic NDH subunit of lumenal location 3, chloroplastic [K08901]
  9328853: photosynthetic NDH subunit of lumenal location 2, chloroplastic [K08901]
  9328233: photosystem II repair protein PSB27-H1, chloroplastic [K08902]
  9305559: photosystem II reaction center PSB28 protein, chloroplastic [K08903]
  9327911: photosystem I reaction center subunit V, chloroplastic [K08905]
  9299606: cytochrome c6, chloroplastic [K08906]
  9299611: cytochrome c6, chloroplastic [K08906]
  9314072: chlorophyll a-b binding protein 6, chloroplastic isoform X1 [K08907]
  9314451: photosystem I chlorophyll a/b-binding protein 2, chloroplastic [K08908]
  9329093: photosystem I chlorophyll a/b-binding protein 6, chloroplastic [K08908]
  9322604: photosystem I chlorophyll a/b-binding protein 3-1, chloroplastic [K08909]
  9313631: chlorophyll a-b binding protein 4, chloroplastic [K08910]
  9330083: photosystem I chlorophyll a/b-binding protein 5, chloroplastic [K08911]
  9315565: chlorophyll a-b binding protein 1, chloroplastic [K08912]
  9317402: chlorophyll a-b binding protein 1, chloroplastic [K08912]
  9326900: chlorophyll a-b binding protein 2, chloroplastic [K08912]
  9329650: chlorophyll a-b binding protein 1, chloroplastic [K08912]
  9313135: chlorophyll a-b binding protein 2.4, chloroplastic [K08913]
  9319749: chlorophyll a-b binding protein 2.1, chloroplastic [K08913]
  9300399: chlorophyll a-b binding protein 3, chloroplastic [K08914]
  9306985: chlorophyll a-b binding protein CP29.1, chloroplastic [K08915]
  9315910: chlorophyll a-b binding protein CP29.3, chloroplastic [K08915]
  9318658: chlorophyll a-b binding protein CP29.2, chloroplastic [K08915]
  9308577: chlorophyll a-b binding protein CP26, chloroplastic [K08916]
  9326188: chlorophyll a-b binding protein CP24, chloroplastic [K08917]
  9318834: delta(12)-fatty-acid desaturase [K10256; EC 1.14.19.6, 1.14.19.22]
  9320425: probable NADH dehydrogenase [ubiquinone] 1 alpha subcomplex subunit 12 [K11352]
  9317336: NADH dehydrogenase [ubiquinone] 1 alpha subcomplex subunit 13-B [K11353]
  9328292: NADH dehydrogenase [ubiquinone] 1 alpha subcomplex subunit 13-B [K11353]
  9323710: chlorophyll a-b binding protein of LHCII type 1 [K14172]
  9325754: photosystem I subunit O [K14332]
  9323469: alpha-(1,4)-fucosyltransferase [K14412; EC 2.4.1.65]
  9326702: beta-1,3-galactosyltransferase GALT1 [K14413; EC 2.4.1.-]
  9309814: prenylcysteine alpha-carboxyl methylesterase [K15889; EC 3.1.1.-]
  9318295: prenylcysteine alpha-carboxyl methylesterase [K15889; EC 3.1.1.-]
  9326739: prenylcysteine alpha-carboxyl methylesterase [K15889; EC 3.1.1.-]
  9330738: putative membrane-bound O-acyltransferase C24H6.01c isoform X1 [K25162]

[Modules complete in this genome]
  Lysine biosynthesis, DAP aminotransferase pathway, aspartate => lysine (M00527)
  Tocopherol/tocotorienol biosynthesis, homogentisate + phytyl/geranylgeranyl-PP => tocopherol/tocotorienol (M00112)
  Jasmonic acid biosynthesis (M00113)
  Valine/isoleucine biosynthesis, pyruvate => valine / 2-oxobutanoate => isoleucine (M00019)
  Serine biosynthesis, glycerate-3P => serine (M00020)
  Cysteine biosynthesis, serine => cysteine (M00021)
  Shikimate pathway, phosphoenolpyruvate + erythrose-4P => chorismate (M00022)
  Tryptophan biosynthesis, chorismate => tryptophan (M00023)
  GABA (gamma-Aminobutyrate) shunt (M00027)
  Riboflavin biosynthesis, plants and bacteria, GTP => riboflavin/FMN/FAD (M00125)
  Tetrahydrofolate biosynthesis, GTP => THF (M00126)
  Ethylene biosynthesis, methionine => ethylene (M00368)
  C10-C20 isoprenoid biosynthesis, bacteria (M00364)
  C10-C20 isoprenoid biosynthesis, plants (M00366)
  Histidine biosynthesis, PRPP => histidine (M00026)
  Ornithine biosynthesis, glutamate => ornithine (M00028)
  Glucosinolate biosynthesis, tryptophan => glucobrassicin (M00370)
  Pyrimidine degradation, uracil => beta-alanine, thymine => 3-aminoisobutanoate (M00046)
  De novo purine biosynthesis, PRPP + glutamine => IMP (M00048)
  Adenine ribonucleotide biosynthesis, IMP => ADP,ATP (M00049)
  Guanine ribonucleotide biosynthesis, IMP => GDP,GTP (M00050)
  Pyrimidine ribonucleotide biosynthesis, UMP => UDP/UTP,CDP/CTP (M00052)
  Inositol phosphate metabolism, Ins(1,3,4)P3 => phytate (M00132)
  Deoxyribonucleotide biosynthesis, ADP/GDP/CDP/UDP => dATP/dGTP/dCTP/dUTP (M00053)
  Methionine salvage pathway (M00034)
  Leucine degradation, leucine => acetoacetate + acetyl-CoA (M00036)
  Tyrosine biosynthesis, chorismate => arogenate => tyrosine (M00040)
  beta-Oxidation, acyl-CoA synthesis (M00086)
  Flavanone biosynthesis, phenylalanine => naringenin (M00137)
  Flavonoid biosynthesis, naringenin => pelargonidin (M00138)
  N-glycan precursor biosynthesis (M00055)
  Monolignol biosynthesis, phenylalanine/tyrosine => monolignol (M00039)
  Tyrosine degradation, tyrosine => homogentisate (M00044)
  NAD(P)H:quinone oxidoreductase, chloroplasts and cyanobacteria (M00145)
  Succinate dehydrogenase (ubiquinone) (M00148)
  Citrate cycle, first carbon oxidation, oxaloacetate => 2-oxoglutarate (M00010)
  Citrate cycle, second carbon oxidation, 2-oxoglutarate => oxaloacetate (M00011)
  Glyoxylate cycle (M00012)
  Glycolysis, core module involving three-carbon compounds (M00002)
  Gluconeogenesis, oxaloacetate => fructose-6P (M00003)
  Pentose phosphate pathway (Pentose phosphate cycle) (M00004)
  PRPP biosynthesis, ribose-5P => PRPP (M00005)
  Pentose phosphate pathway, oxidative phase, glucose-6P => ribulose-5P (M00006)
  Glycolysis (Embden-Meyerhof pathway), glucose => pyruvate (M00001)
  Abscisic acid biosynthesis, plants, 9'-cis-neoxanthin/9-cis-violaxanthin => abscisic acid (M00372)
  Ascorbate biosynthesis, plants, fructose-6P => ascorbate (M00114)
  NAD biosynthesis, aspartate => quinolinate => NAD (M00115)
  Glutathione biosynthesis, glutamate => glutathione (M00118)
  Fatty acid elongation in endoplasmic reticulum (M00415)
  Pentose phosphate pathway, non-oxidative phase, fructose-6P => ribose-5P (M00007)
  Citrate cycle (TCA cycle, Krebs cycle) (M00009)
  Proline biosynthesis, glutamate => proline (M00015)
  Methionine biosynthesis, aspartate => homoserine => methionine (M00017)
  Threonine biosynthesis, aspartate => homoserine => threonine (M00018)
  Heme biosynthesis, plants and bacteria, glutamate => heme (M00121)
  Biotin biosynthesis, pimeloyl-ACP/CoA => biotin (M00123)
  C5 isoprenoid biosynthesis, mevalonate pathway (M00095)
  C5 isoprenoid biosynthesis, non-mevalonate pathway (M00096)
  Lycopene biosynthesis, geranylgeranyl-PP => lycopene (M00097)
  Acylglycerol degradation (M00098)
  Sphingosine biosynthesis (M00099)
  Sphingosine degradation (M00100)
  C4-dicarboxylic acid cycle, phosphoenolpyruvate carboxykinase type (M00170)
  C4-dicarboxylic acid cycle, NAD - malic enzyme type (M00171)
  C4-dicarboxylic acid cycle, NADP - malic enzyme type (M00172)
  UDP-Glc biosynthesis, Glc => UDP-Glc (M00549)
  Betaine biosynthesis, choline => betaine (M00555)
  Glycine cleavage system (M00621)
  Assimilatory nitrate reduction, nitrate => ammonia (M00531)
  Photorespiration (M00532)
  N-glycosylation by oligosaccharyltransferase (M00072)
  N-glycan precursor trimming (M00073)
  Isoleucine biosynthesis, threonine => 2-oxobutanoate => isoleucine (M00570)
  F-type ATPase, prokaryotes and chloroplasts (M00157)
  Leucine biosynthesis, 2-oxoisovalerate => 2-oxoisocaproate (M00432)
  Pectin degradation (M00081)
  Fatty acid biosynthesis, initiation (M00082)
  Fatty acid biosynthesis, elongation (M00083)
  Photosystem II (M00161)
  CAM (Crassulacean acid metabolism), dark (M00168)
  Pyruvate oxidation, pyruvate => acetyl-CoA (M00307)
  beta-Oxidation (M00087)
  Triacylglycerol biosynthesis (M00089)
  Phosphatidylethanolamine (PE) biosynthesis, ethanolamine => PE (M00092)
  Ceramide biosynthesis (M00094)
  Photosystem I (M00163)
  Reductive pentose phosphate cycle (Calvin cycle) (M00165)
  CAM (Crassulacean acid metabolism), light (M00169)
  Arginine biosynthesis, ornithine => arginine (M00844)
  Glycogen biosynthesis, glucose-1P => glycogen/starch (M00854)
  Lipoic acid biosynthesis, plants and bacteria, octanoyl-ACP => dihydrolipoyl-E2/H (M00881)
  Lipoic acid biosynthesis, eukaryotes, octanoyl-ACP => dihydrolipoyl-H (M00882)
  Molybdenum cofactor biosynthesis, GTP => molybdenum cofactor (M00880)
  UDP-GlcNAc biosynthesis, eukaryotes, Fru-6P => UDP-GlcNAc (M00892)
  Phenylalanine biosynthesis, chorismate => arogenate => phenylalanine (M00910)
  Pyrimidine deoxyribonucleotide biosynthesis, UDP => dTTP (M00938)
  Gibberellin A12 biosynthesis, plants, GAPP => GA12 (M00927)
  Proline degradation, proline => glutamate (M00970)
  Proline metabolism (M00972)
  Phytosterol biosynthesis, squalene 2,3-epoxide => campesterol/sitosterol (M00917)
  Phylloquinone biosynthesis, chorismate (+ phytyl-PP) => phylloquinol (M00932)
  Plastoquinone biosynthesis, homogentisate + solanesyl-PP => plastoquinol (M00933)
  Pyridoxal phosphate biosynthesis, R5P + glyceraldehyde-3P + glutamine => pyridoxal-P (M00916)
  Thiamine biosynthesis, plants, AIR (+ NAD+) => TMP/thiamine/TPP (M00897)
  Thiamine salvage pathway, HMP/HET => TMP (M00899)
  Gibberellin A4/A1 biosynthesis, plants, GA12/GA53 => GA4/GA1 (M00928)
  UDP-L-Ara biosynthesis, L-Ala => UDP-L-Ala (M00998)
  GDP-L-Fuc biosynthesis, GDP-Man => GDP-L-Fuc (M01016)
  UDP-Xyl/L-Ara biosynthesis, UDP-Glc => UDP-Xyl => UDP-L-Ala (M00997)
  Lutein biosynthesis, plants, lycopene => lutein (M01040)
  UDP-GlcA/GalA biosynthesis, UDP-Glc => UDP-GlcA => UDP-GalA (M00999)
  Sulfoquinovosyldiacylglycerol (SQDG) biosynthesis, glucose-1P => SQDG (M01048)
  UDP-L-Rha biosynthesis, UDP-Glc => UDP-L-Rha (M01021)
  UDP-GlcA biosynthesis, myo-inositol => GlcA => UDP-GlcA (M00994)
  Xanthophyll cycle (M01046)
  UDP-GlcNAc biosynthesis, GlcNAc => UDP-GlcNAc (M01003)
  GDP-Man biosynthesis, Man => GDP-Man (M01015)
  Assimilatory sulfate reduction, plants, sulfate => H2S (M00987)
  Zeaxanthin biosynthesis, lycopene => beta-carotene => zeaxanthin (M01045)
  GDP-L-Fuc biosynthesis, L-Fuc => GDP-L-Fuc (M01001)
  GDP-Man biosynthesis, Fru-6P => GDP-Man (M01000)

[Related pathways]
  Glycolysis / Gluconeogenesis; Citrate cycle (TCA cycle); Pentose phosphate pathway; Pentose and glucuronate interconversions; Fructose and mannose metabolism; Galactose metabolism; Ascorbate and aldarate metabolism; Fatty acid biosynthesis; Fatty acid elongation; Fatty acid degradation; Cutin, suberine and wax biosynthesis; Steroid biosynthesis; Ubiquinone and other terpenoid-quinone biosynthesis; Oxidative phosphorylation; Photosynthesis; Photosynthesis - antenna proteins; Arginine biosynthesis; Purine metabolism; Caffeine metabolism; Pyrimidine metabolism; Alanine, aspartate and glutamate metabolism; Glycine, serine and threonine metabolism; Monobactam biosynthesis; Cysteine and methionine metabolism; Valine, leucine and isoleucine degradation; Valine, leucine and isoleucine biosynthesis; Lysine biosynthesis; Lysine degradation; Arginine and proline metabolism; Histidine metabolism; Tyrosine metabolism; Phenylalanine metabolism; Tryptophan metabolism; Phenylalanine, tyrosine and tryptophan biosynthesis; beta-Alanine metabolism; Taurine and hypotaurine metabolism; Phosphonate and phosphinate metabolism; Selenocompound metabolism; Cyanoamino acid metabolism; D-Amino acid metabolism; Glutathione metabolism; Starch and sucrose metabolism; N-Glycan biosynthesis; Other glycan degradation; Various types of N-glycan biosynthesis; Other types of O-glycan biosynthesis; Amino sugar and nucleotide sugar metabolism; Glycosaminoglycan degradation; Exopolysaccharide biosynthesis; Glycerolipid metabolism; Inositol phosphate metabolism; Glycosylphosphatidylinositol (GPI)-anchor biosynthesis; Glycerophospholipid metabolism; Ether lipid metabolism; Arachidonic acid metabolism; Linoleic acid metabolism; alpha-Linolenic acid metabolism; Sphingolipid metabolism; Glycosphingolipid biosynthesis - lacto and neolacto series; Glycosphingolipid biosynthesis - globo and isoglobo series; Glycosphingolipid biosynthesis - ganglio series; Pyruvate metabolism; Glyoxylate and dicarboxylate metabolism; Propanoate metabolism; Butanoate metabolism; C5-Branched dibasic acid metabolism; One carbon pool by folate; Carbon fixation by Calvin cycle; Thiamine metabolism; Riboflavin metabolism; Vitamin B6 metabolism; Nicotinate and nicotinamide metabolism; Pantothenate and CoA biosynthesis; Biotin metabolism; Lipoic acid metabolism; Folate biosynthesis; Porphyrin metabolism; Terpenoid backbone biosynthesis; Indole alkaloid biosynthesis; Monoterpenoid biosynthesis; Diterpenoid biosynthesis; Brassinosteroid biosynthesis; Carotenoid biosynthesis; Zeatin biosynthesis; Sesquiterpenoid and triterpenoid biosynthesis; Nitrogen metabolism; Sulfur metabolism; Phenylpropanoid biosynthesis; Flavonoid biosynthesis; Anthocyanin biosynthesis; Flavone and flavonol biosynthesis; Isoquinoline alkaloid biosynthesis; Tropane, piperidine and pyridine alkaloid biosynthesis; Betalain biosynthesis; Glucosinolate biosynthesis; Biosynthesis of various plant secondary metabolites; Biosynthesis of unsaturated fatty acids
